A KEGG organism pathway
Organism: Vibrio sp. STUT-A16 (Prokaryotes > Bacteria > other Gammaproteobacteria > Vibrio)
Genes are placed on KEGG's reference pathway by orthology. The organism may not use every step.
Only part of this genome's gene assignments is listed here.

## Genes
pfkA (VspSTUT16_01870): 6-phosphofructokinase 1 [K00850; EC 2.7.1.11]
ppk (VspSTUT16_25380): polyphosphate kinase [K00937; EC 2.7.4.1]
pnp (VspSTUT16_05730): polyribonucleotide nucleotidyltransferase [K00962; EC 2.7.7.8]
pcnB (VspSTUT16_05240): poly(A) polymerase [K00970; EC 2.7.7.19]
eno (VspSTUT16_04610): enolase [K01689; EC 4.2.1.11]
rho (VspSTUT16_00500): transcription termination factor Rho [K03628]
VspSTUT16_07160: ATP-dependent DNA helicase RecQ [K03654; EC 5.6.2.4]
hfq (VspSTUT16_02250): host factor-I protein [K03666]
rhlB (VspSTUT16_00480): ATP-dependent RNA helicase RhlB [K03732; EC 5.6.2.7]
dnaK_1 (VspSTUT16_24680): molecular chaperone DnaK [K04043]
dnaK_2 (VspSTUT16_47590): molecular chaperone DnaK [K04043]
groL1 (VspSTUT16_01900): chaperonin GroEL [K04077; EC 5.6.1.7]
groL2 (VspSTUT16_42020): chaperonin GroEL [K04077; EC 5.6.1.7]
deaD (VspSTUT16_45650): ATP-dependent RNA helicase DeaD [K05592; EC 5.6.2.7]
rne (VspSTUT16_10330): ribonuclease E [K08300; EC 3.1.26.12]
rppH (VspSTUT16_25890): putative (di)nucleoside polyphosphate hydrolase [K08311; EC 3.6.1.-]
rnr_1 (VspSTUT16_02330): ribonuclease R [K12573; EC 3.1.13.1]
rnr_2 (VspSTUT16_45350): ribonuclease R [K12573; EC 3.1.13.1]
VspSTUT16_25330: polyphosphate kinase 2 [K22468; EC 2.7.4.34]

Name of this pathway: RNA degradation - Vibrio sp. STUT-A16
KEGG pathway vis03018
Class: Genetic Information Processing > Folding, sorting and degradation
